Urea cycle in Streptococcus pneumoniae GA44511
Subsystem of AGORA2 Streptococcus pneumoniae GA44511, a genome-scale metabolic model of Streptococcus pneumoniae GA44511, version 2.01. It holds 4 reactions and 2 genes.

1. L-Glutamate 5-Semialdehyde Dehydratase (Spontaneous) (G5SADs)
   L-Glutamate 5-semialdehyde -> 1-Pyrroline-5-carboxylate + Water + proton  (cytosol)

2. ornithine carbamoyltransferase (OCBT), EC 2.1.3.3
   Carbamoyl phosphate + Ornithine <-> L-citrulline + proton + hydrogenphosphate  (cytosol)
   Genes: 760827.3.2128_21.peg

3. Ornithine Decarboxylase (ORNDC), EC 4.1.1.17
   proton + Ornithine -> Carbon dioxide + Putrescine  (cytosol)

4. Spermidine Synthase (SPMS), EC 2.5.1.16
   S-Adenosylmethioninamine + Putrescine -> 5-Methylthioadenosine + proton + Spermidine  (cytosol)
   Genes: SPAR86_RS07670